One subsystem of 83554.74 (emmamglass/PATHGENN), a genome-scale metabolic model of Chlamydia psittaci: 3 reactions and 1 gene.
The model file names no subsystems; reactions are grouped by the subsystem or pathway that their identifiers have in BiGG, VMH, KEGG or MetaCyc, so a group may be only a fragment of its pathway.
The model names genes by KEGG entries, such as dia:Dtpsy_1592. These are probably homologs, not this organism's own genes.

- cis-1,3-Dichloropropene + H2O <=> cis-3-Chloro-2-propene-1-ol + H+ + Cl- in the cytosol. cis-1,3-Dichloropropene chlorohydrolase (EC 3.8.1.5), encoded by dia:Dtpsy_1592.
- Dutch liquid + H2O <=> 2-Chloroethanol + H+ + Cl- in the cytosol. 1,2-Dichloroethane halidohydrolase (EC 3.8.1.5), encoded by dia:Dtpsy_1592.
- trans-1,3-Dichloropropene + H2O <=> trans-3-Chloro-2-propene-1-ol + H+ + Cl- in the cytosol. trans-1,3-Dichloropropene chlorohydrolase (EC 3.8.1.5), encoded by dia:Dtpsy_1592.

Subsystem: Chloroalkane and chloroalkene degradation